Nitrotoluene degradation in Proteus mirabilis HI4320
Subsystem of 529507.6 (emmamglass/ProbioticsAndWomensHealth), a genome-scale metabolic model of Proteus mirabilis HI4320. It holds 3 reactions and 1 gene.
The model file names no subsystems; reactions are grouped by the subsystem or pathway that their identifiers have in BiGG, VMH, KEGG or MetaCyc, so a group may be only a fragment of its pathway.
The model names genes by KEGG entries, such as mup:A0256_05250. These are probably homologs, not this organism's own genes.

reaction | equation | compartment | EC | gene rule | PMID
rxn07804_c: rxn07804 | Trinitrotoluene + 2 NADPH + 2 H+ <=> 4-Hydroxylamino-2,6-dinitrotoluene + H2O + 2 NADP | cytosol | 1.-.-.- | mup:A0256_05250 | -
rxn07807_c: rxn07807 | 2 NADH + 2 H+ + Trinitrotoluene <=> H2O + 2 NAD + 4-Hydroxylamino-2,6-dinitrotoluene | cytosol | 1.-.-.- | mup:A0256_05250 | -
rxn07832_c: rxn07832 | 2 NADH + 2 H+ + Trinitrotoluene <=> 2-Hydroxylamino-4,6-dinitrotoluene + H2O + 2 NAD | cytosol | 1.-.-.- | mup:A0256_05250 | -